Triacylglycerol biosynthesis in Phaeodactylum tricornutum CCAP 1055/1 (part 10 of 12)
Subsystem of Model_PtHT_1 (jdtibochab/sensitivityAnalysis), a genome-scale metabolic model of Phaeodactylum tricornutum CCAP 1055/1. It holds 1121 reactions and 6 genes.

855. Phospholipid: diacylglycerol acyltransferase (20:5(5Z,8Z,11Z,14Z,17Z)/20:5(5Z,8Z,11Z,14Z,17Z)/18:3(6Z,9Z,12Z)) (PLDAGAT_EPA_EPA_GLNA_PE_10_c)
   1,2-Diacyl-sn-glycerol(20:5(5Z,8Z,11Z,14Z,17Z)/20:5(5Z,8Z,11Z,14Z,17Z)) + Phosphatidylethanolamine(16:0/18:3(6Z,9Z,12Z)) → 1-Acyl-sn-glycero-3-phosphoethanolamine (n-C16:0) + Triacylglycerol (20:5(5Z,8Z,11Z,14Z,17Z)/20:5(5Z,8Z,11Z,14Z,17Z)/18:3(6Z,9Z,12Z))  (cytosol)
   Genes: PHATRDRAFT_49702

856. Phospholipid: diacylglycerol acyltransferase (20:5(5Z,8Z,11Z,14Z,17Z)/20:5(5Z,8Z,11Z,14Z,17Z)/18:3(6Z,9Z,12Z)) (PLDAGAT_EPA_EPA_GLNA_PE_11_c)
   1,2-Diacyl-sn-glycerol(20:5(5Z,8Z,11Z,14Z,17Z)/20:5(5Z,8Z,11Z,14Z,17Z)) + Phosphatidylethanolamine(16:1(9Z)/18:3(6Z,9Z,12Z)) → 1-Acyl-sn-glycero-3-phosphoethanolamine (n-C16:1) + Triacylglycerol (20:5(5Z,8Z,11Z,14Z,17Z)/20:5(5Z,8Z,11Z,14Z,17Z)/18:3(6Z,9Z,12Z))  (cytosol)
   Genes: PHATRDRAFT_49702

857. Phospholipid: diacylglycerol acyltransferase (20:5(5Z,8Z,11Z,14Z,17Z)/20:5(5Z,8Z,11Z,14Z,17Z)/18:3(6Z,9Z,12Z)) (PLDAGAT_EPA_EPA_GLNA_PE_12_c)
   1,2-Diacyl-sn-glycerol(20:5(5Z,8Z,11Z,14Z,17Z)/20:5(5Z,8Z,11Z,14Z,17Z)) + Phosphatidylethanolamine(18:0/18:3(6Z,9Z,12Z)) → 1-Acyl-sn-glycero-3-phosphoethanolamine (n-C18:0) + Triacylglycerol (20:5(5Z,8Z,11Z,14Z,17Z)/20:5(5Z,8Z,11Z,14Z,17Z)/18:3(6Z,9Z,12Z))  (cytosol)
   Genes: PHATRDRAFT_49702

858. Phospholipid: diacylglycerol acyltransferase (20:5(5Z,8Z,11Z,14Z,17Z)/20:5(5Z,8Z,11Z,14Z,17Z)/18:3(6Z,9Z,12Z)) (PLDAGAT_EPA_EPA_GLNA_PE_13_c)
   1,2-Diacyl-sn-glycerol(20:5(5Z,8Z,11Z,14Z,17Z)/20:5(5Z,8Z,11Z,14Z,17Z)) + Phosphatidylethanolamine(18:2(9Z,12Z)/18:3(6Z,9Z,12Z)) → 1-18:2(9Z,12Z)-2-lysophosphatidylethanolamine + Triacylglycerol (20:5(5Z,8Z,11Z,14Z,17Z)/20:5(5Z,8Z,11Z,14Z,17Z)/18:3(6Z,9Z,12Z))  (cytosol)
   Genes: PHATRDRAFT_49702

859. Phospholipid: diacylglycerol acyltransferase (20:5(5Z,8Z,11Z,14Z,17Z)/20:5(5Z,8Z,11Z,14Z,17Z)/18:3(6Z,9Z,12Z)) (PLDAGAT_EPA_EPA_GLNA_PE_14_c)
   1,2-Diacyl-sn-glycerol(20:5(5Z,8Z,11Z,14Z,17Z)/20:5(5Z,8Z,11Z,14Z,17Z)) + Phosphatidylethanolamine(18:1(9Z)/18:3(6Z,9Z,12Z)) → 1-Acyl-sn-glycero-3-phosphoethanolamine (n-C18:1) + Triacylglycerol (20:5(5Z,8Z,11Z,14Z,17Z)/20:5(5Z,8Z,11Z,14Z,17Z)/18:3(6Z,9Z,12Z))  (cytosol)
   Genes: PHATRDRAFT_49702

860. Phospholipid: diacylglycerol acyltransferase (20:5(5Z,8Z,11Z,14Z,17Z)/20:5(5Z,8Z,11Z,14Z,17Z)/18:3(6Z,9Z,12Z)) (PLDAGAT_EPA_EPA_GLNA_PE_15_c)
   1,2-Diacyl-sn-glycerol(20:5(5Z,8Z,11Z,14Z,17Z)/20:5(5Z,8Z,11Z,14Z,17Z)) + Phosphatidylethanolamine(20:5(5Z,8Z,11Z,14Z,17Z)/18:3(6Z,9Z,12Z)) → 1-20:5(5Z,8Z,11Z,14Z,17Z)-2-lysophosphatidylethanolamine + Triacylglycerol (20:5(5Z,8Z,11Z,14Z,17Z)/20:5(5Z,8Z,11Z,14Z,17Z)/18:3(6Z,9Z,12Z))  (cytosol)
   Genes: PHATRDRAFT_49702

861. Phospholipid: diacylglycerol acyltransferase (20:5(5Z,8Z,11Z,14Z,17Z)/20:5(5Z,8Z,11Z,14Z,17Z)/18:3(6Z,9Z,12Z)) (PLDAGAT_EPA_EPA_GLNA_PE_16_c)
   1,2-Diacyl-sn-glycerol(20:5(5Z,8Z,11Z,14Z,17Z)/20:5(5Z,8Z,11Z,14Z,17Z)) + Phosphatidylethanolamine(22:6(4Z,7Z,10Z,13Z,16Z,19Z)/18:3(6Z,9Z,12Z)) → 1-22:6(4Z,7Z,10Z,13Z,16Z,19Z)-2-lysophosphatidylethanolamine + Triacylglycerol (20:5(5Z,8Z,11Z,14Z,17Z)/20:5(5Z,8Z,11Z,14Z,17Z)/18:3(6Z,9Z,12Z))  (cytosol)
   Genes: PHATRDRAFT_49702

862. Phospholipid: diacylglycerol acyltransferase (20:5(5Z,8Z,11Z,14Z,17Z)/20:5(5Z,8Z,11Z,14Z,17Z)/22:6(4Z,7Z,10Z,13Z,16Z,19Z)) (PLDAGAT_EPA_EPA_DHA_PC_1_c)
   1,2-Diacyl-sn-glycerol(20:5(5Z,8Z,11Z,14Z,17Z)/20:5(5Z,8Z,11Z,14Z,17Z)) + Phosphatidylcholine(14:0/22:6(4Z,7Z,10Z,13Z,16Z,19Z)) → 1-14:0-2-lysophosphatidylcholine + Triacylglycerol (20:5(5Z,8Z,11Z,14Z,17Z)/20:5(5Z,8Z,11Z,14Z,17Z)/22:6(4Z,7Z,10Z,13Z,16Z,19Z))  (cytosol)
   Genes: PHATRDRAFT_49702

863. Phospholipid: diacylglycerol acyltransferase (20:5(5Z,8Z,11Z,14Z,17Z)/20:5(5Z,8Z,11Z,14Z,17Z)/22:6(4Z,7Z,10Z,13Z,16Z,19Z)) (PLDAGAT_EPA_EPA_DHA_PC_2_c)
   1,2-Diacyl-sn-glycerol(20:5(5Z,8Z,11Z,14Z,17Z)/20:5(5Z,8Z,11Z,14Z,17Z)) + Phosphatidylcholine(16:0/22:6(4Z,7Z,10Z,13Z,16Z,19Z)) → 1-16:0-2-lysophosphatidylcholine + Triacylglycerol (20:5(5Z,8Z,11Z,14Z,17Z)/20:5(5Z,8Z,11Z,14Z,17Z)/22:6(4Z,7Z,10Z,13Z,16Z,19Z))  (cytosol)
   Genes: PHATRDRAFT_49702

864. Phospholipid: diacylglycerol acyltransferase (20:5(5Z,8Z,11Z,14Z,17Z)/20:5(5Z,8Z,11Z,14Z,17Z)/22:6(4Z,7Z,10Z,13Z,16Z,19Z)) (PLDAGAT_EPA_EPA_DHA_PC_3_c)
   1,2-Diacyl-sn-glycerol(20:5(5Z,8Z,11Z,14Z,17Z)/20:5(5Z,8Z,11Z,14Z,17Z)) + Phosphatidylcholine(16:1(9Z)/22:6(4Z,7Z,10Z,13Z,16Z,19Z)) → 1-16:1(9Z)-2-lysophosphatidylcholine + Triacylglycerol (20:5(5Z,8Z,11Z,14Z,17Z)/20:5(5Z,8Z,11Z,14Z,17Z)/22:6(4Z,7Z,10Z,13Z,16Z,19Z))  (cytosol)
   Genes: PHATRDRAFT_49702

865. Phospholipid: diacylglycerol acyltransferase (20:5(5Z,8Z,11Z,14Z,17Z)/20:5(5Z,8Z,11Z,14Z,17Z)/22:6(4Z,7Z,10Z,13Z,16Z,19Z)) (PLDAGAT_EPA_EPA_DHA_PC_4_c)
   1,2-Diacyl-sn-glycerol(20:5(5Z,8Z,11Z,14Z,17Z)/20:5(5Z,8Z,11Z,14Z,17Z)) + Phosphatidylcholine(18:0/22:6(4Z,7Z,10Z,13Z,16Z,19Z)) → 1-18:0-2-lysophosphatidylcholine + Triacylglycerol (20:5(5Z,8Z,11Z,14Z,17Z)/20:5(5Z,8Z,11Z,14Z,17Z)/22:6(4Z,7Z,10Z,13Z,16Z,19Z))  (cytosol)
   Genes: PHATRDRAFT_49702

866. Phospholipid: diacylglycerol acyltransferase (20:5(5Z,8Z,11Z,14Z,17Z)/20:5(5Z,8Z,11Z,14Z,17Z)/22:6(4Z,7Z,10Z,13Z,16Z,19Z)) (PLDAGAT_EPA_EPA_DHA_PC_5_c)
   1,2-Diacyl-sn-glycerol(20:5(5Z,8Z,11Z,14Z,17Z)/20:5(5Z,8Z,11Z,14Z,17Z)) + Phosphatidylcholine(18:1(9Z)/22:6(4Z,7Z,10Z,13Z,16Z,19Z)) → 1-18:1(9Z)-2-lysophosphatidylcholine + Triacylglycerol (20:5(5Z,8Z,11Z,14Z,17Z)/20:5(5Z,8Z,11Z,14Z,17Z)/22:6(4Z,7Z,10Z,13Z,16Z,19Z))  (cytosol)
   Genes: PHATRDRAFT_49702

867. Phospholipid: diacylglycerol acyltransferase (20:5(5Z,8Z,11Z,14Z,17Z)/20:5(5Z,8Z,11Z,14Z,17Z)/22:6(4Z,7Z,10Z,13Z,16Z,19Z)) (PLDAGAT_EPA_EPA_DHA_PC_6_c)
   1,2-Diacyl-sn-glycerol(20:5(5Z,8Z,11Z,14Z,17Z)/20:5(5Z,8Z,11Z,14Z,17Z)) + Phosphatidylcholine(20:5(5Z,8Z,11Z,14Z,17Z)/22:6(4Z,7Z,10Z,13Z,16Z,19Z)) → 1-20:5(5Z,8Z,11Z,14Z,17Z)-2-lysophosphatidylcholine + Triacylglycerol (20:5(5Z,8Z,11Z,14Z,17Z)/20:5(5Z,8Z,11Z,14Z,17Z)/22:6(4Z,7Z,10Z,13Z,16Z,19Z))  (cytosol)
   Genes: PHATRDRAFT_49702

868. Phospholipid: diacylglycerol acyltransferase (20:5(5Z,8Z,11Z,14Z,17Z)/20:5(5Z,8Z,11Z,14Z,17Z)/22:6(4Z,7Z,10Z,13Z,16Z,19Z)) (PLDAGAT_EPA_EPA_DHA_PC_7_c)
   1,2-Diacyl-sn-glycerol(20:5(5Z,8Z,11Z,14Z,17Z)/20:5(5Z,8Z,11Z,14Z,17Z)) + Phosphatidylcholine(22:6(4Z,7Z,10Z,13Z,16Z,19Z)/22:6(4Z,7Z,10Z,13Z,16Z,19Z)) → 1-22:6(4Z,7Z,10Z,13Z,16Z,19Z)-2-lysophosphatidylcholine + Triacylglycerol (20:5(5Z,8Z,11Z,14Z,17Z)/20:5(5Z,8Z,11Z,14Z,17Z)/22:6(4Z,7Z,10Z,13Z,16Z,19Z))  (cytosol)
   Genes: PHATRDRAFT_49702

869. Phospholipid: diacylglycerol acyltransferase (20:5(5Z,8Z,11Z,14Z,17Z)/20:5(5Z,8Z,11Z,14Z,17Z)/22:6(4Z,7Z,10Z,13Z,16Z,19Z)) (PLDAGAT_EPA_EPA_DHA_PC_8_c)
   1,2-Diacyl-sn-glycerol(20:5(5Z,8Z,11Z,14Z,17Z)/20:5(5Z,8Z,11Z,14Z,17Z)) + Phosphatidylcholine(18:2(9Z,12Z)/22:6(4Z,7Z,10Z,13Z,16Z,19Z)) → 1-18:2(9Z,12Z)-2-lysophosphatidylcholine + Triacylglycerol (20:5(5Z,8Z,11Z,14Z,17Z)/20:5(5Z,8Z,11Z,14Z,17Z)/22:6(4Z,7Z,10Z,13Z,16Z,19Z))  (cytosol)
   Genes: PHATRDRAFT_49702

870. Phospholipid: diacylglycerol acyltransferase (20:5(5Z,8Z,11Z,14Z,17Z)/20:5(5Z,8Z,11Z,14Z,17Z)/22:6(4Z,7Z,10Z,13Z,16Z,19Z)) (PLDAGAT_EPA_EPA_DHA_PE_9_c)
   1,2-Diacyl-sn-glycerol(20:5(5Z,8Z,11Z,14Z,17Z)/20:5(5Z,8Z,11Z,14Z,17Z)) + Phosphatidylethanolamine(14:0/22:6(4Z,7Z,10Z,13Z,16Z,19Z)) → 1-Acyl-sn-glycero-3-phosphoethanolamine (n-C14:0) + Triacylglycerol (20:5(5Z,8Z,11Z,14Z,17Z)/20:5(5Z,8Z,11Z,14Z,17Z)/22:6(4Z,7Z,10Z,13Z,16Z,19Z))  (cytosol)
   Genes: PHATRDRAFT_49702

871. Phospholipid: diacylglycerol acyltransferase (20:5(5Z,8Z,11Z,14Z,17Z)/20:5(5Z,8Z,11Z,14Z,17Z)/22:6(4Z,7Z,10Z,13Z,16Z,19Z)) (PLDAGAT_EPA_EPA_DHA_PE_10_c)
   1,2-Diacyl-sn-glycerol(20:5(5Z,8Z,11Z,14Z,17Z)/20:5(5Z,8Z,11Z,14Z,17Z)) + Phosphatidylethanolamine(16:0/22:6(4Z,7Z,10Z,13Z,16Z,19Z)) → 1-Acyl-sn-glycero-3-phosphoethanolamine (n-C16:0) + Triacylglycerol (20:5(5Z,8Z,11Z,14Z,17Z)/20:5(5Z,8Z,11Z,14Z,17Z)/22:6(4Z,7Z,10Z,13Z,16Z,19Z))  (cytosol)
   Genes: PHATRDRAFT_49702

872. Phospholipid: diacylglycerol acyltransferase (20:5(5Z,8Z,11Z,14Z,17Z)/20:5(5Z,8Z,11Z,14Z,17Z)/22:6(4Z,7Z,10Z,13Z,16Z,19Z)) (PLDAGAT_EPA_EPA_DHA_PE_11_c)
   1,2-Diacyl-sn-glycerol(20:5(5Z,8Z,11Z,14Z,17Z)/20:5(5Z,8Z,11Z,14Z,17Z)) + Phosphatidylethanolamine(16:1(9Z)/22:6(4Z,7Z,10Z,13Z,16Z,19Z)) → 1-Acyl-sn-glycero-3-phosphoethanolamine (n-C16:1) + Triacylglycerol (20:5(5Z,8Z,11Z,14Z,17Z)/20:5(5Z,8Z,11Z,14Z,17Z)/22:6(4Z,7Z,10Z,13Z,16Z,19Z))  (cytosol)
   Genes: PHATRDRAFT_49702

873. Phospholipid: diacylglycerol acyltransferase (20:5(5Z,8Z,11Z,14Z,17Z)/20:5(5Z,8Z,11Z,14Z,17Z)/22:6(4Z,7Z,10Z,13Z,16Z,19Z)) (PLDAGAT_EPA_EPA_DHA_PE_12_c)
   1,2-Diacyl-sn-glycerol(20:5(5Z,8Z,11Z,14Z,17Z)/20:5(5Z,8Z,11Z,14Z,17Z)) + Phosphatidylethanolamine(18:0/22:6(4Z,7Z,10Z,13Z,16Z,19Z)) → 1-Acyl-sn-glycero-3-phosphoethanolamine (n-C18:0) + Triacylglycerol (20:5(5Z,8Z,11Z,14Z,17Z)/20:5(5Z,8Z,11Z,14Z,17Z)/22:6(4Z,7Z,10Z,13Z,16Z,19Z))  (cytosol)
   Genes: PHATRDRAFT_49702

874. Phospholipid: diacylglycerol acyltransferase (20:5(5Z,8Z,11Z,14Z,17Z)/20:5(5Z,8Z,11Z,14Z,17Z)/22:6(4Z,7Z,10Z,13Z,16Z,19Z)) (PLDAGAT_EPA_EPA_DHA_PE_13_c)
   1,2-Diacyl-sn-glycerol(20:5(5Z,8Z,11Z,14Z,17Z)/20:5(5Z,8Z,11Z,14Z,17Z)) + Phosphatidylethanolamine(18:1(9Z)/22:6(4Z,7Z,10Z,13Z,16Z,19Z)) → 1-Acyl-sn-glycero-3-phosphoethanolamine (n-C18:1) + Triacylglycerol (20:5(5Z,8Z,11Z,14Z,17Z)/20:5(5Z,8Z,11Z,14Z,17Z)/22:6(4Z,7Z,10Z,13Z,16Z,19Z))  (cytosol)
   Genes: PHATRDRAFT_49702

875. Phospholipid: diacylglycerol acyltransferase (20:5(5Z,8Z,11Z,14Z,17Z)/20:5(5Z,8Z,11Z,14Z,17Z)/22:6(4Z,7Z,10Z,13Z,16Z,19Z)) (PLDAGAT_EPA_EPA_DHA_PE_14_c)
   1,2-Diacyl-sn-glycerol(20:5(5Z,8Z,11Z,14Z,17Z)/20:5(5Z,8Z,11Z,14Z,17Z)) + Phosphatidylethanolamine(20:5(5Z,8Z,11Z,14Z,17Z)/22:6(4Z,7Z,10Z,13Z,16Z,19Z)) → 1-20:5(5Z,8Z,11Z,14Z,17Z)-2-lysophosphatidylethanolamine + Triacylglycerol (20:5(5Z,8Z,11Z,14Z,17Z)/20:5(5Z,8Z,11Z,14Z,17Z)/22:6(4Z,7Z,10Z,13Z,16Z,19Z))  (cytosol)
   Genes: PHATRDRAFT_49702

876. Phospholipid: diacylglycerol acyltransferase (20:5(5Z,8Z,11Z,14Z,17Z)/20:5(5Z,8Z,11Z,14Z,17Z)/22:6(4Z,7Z,10Z,13Z,16Z,19Z)) (PLDAGAT_EPA_EPA_DHA_PE_15_c)
   1,2-Diacyl-sn-glycerol(20:5(5Z,8Z,11Z,14Z,17Z)/20:5(5Z,8Z,11Z,14Z,17Z)) + Phosphatidylethanolamine(22:6(4Z,7Z,10Z,13Z,16Z,19Z)/22:6(4Z,7Z,10Z,13Z,16Z,19Z)) → 1-22:6(4Z,7Z,10Z,13Z,16Z,19Z)-2-lysophosphatidylethanolamine + Triacylglycerol (20:5(5Z,8Z,11Z,14Z,17Z)/20:5(5Z,8Z,11Z,14Z,17Z)/22:6(4Z,7Z,10Z,13Z,16Z,19Z))  (cytosol)
   Genes: PHATRDRAFT_49702

877. Phospholipid: diacylglycerol acyltransferase (20:5(5Z,8Z,11Z,14Z,17Z)/20:5(5Z,8Z,11Z,14Z,17Z)/22:6(4Z,7Z,10Z,13Z,16Z,19Z)) (PLDAGAT_EPA_EPA_DHA_PE_16_c)
   1,2-Diacyl-sn-glycerol(20:5(5Z,8Z,11Z,14Z,17Z)/20:5(5Z,8Z,11Z,14Z,17Z)) + Phosphatidylethanolamine(18:2(9Z,12Z)/22:6(4Z,7Z,10Z,13Z,16Z,19Z)) → 1-18:2(9Z,12Z)-2-lysophosphatidylethanolamine + Triacylglycerol (20:5(5Z,8Z,11Z,14Z,17Z)/20:5(5Z,8Z,11Z,14Z,17Z)/22:6(4Z,7Z,10Z,13Z,16Z,19Z))  (cytosol)
   Genes: PHATRDRAFT_49702

878. Phospholipid: diacylglycerol acyltransferase (14:0/20:5(5Z,8Z,11Z,14Z,17Z)/20:5(5Z,8Z,11Z,14Z,17Z)) (PLDAGAT_MYRS_EPA_EPA_PC_1_c)
   1,2-Diacyl-sn-glycerol(14:0/20:5(5Z,8Z,11Z,14Z,17Z)) + Phosphatidylcholine(14:0/20:5(5Z,8Z,11Z,14Z,17Z)) → 1-14:0-2-lysophosphatidylcholine + Triacylglycerol (14:0/20:5(5Z,8Z,11Z,14Z,17Z)/20:5(5Z,8Z,11Z,14Z,17Z))  (cytosol)
   Genes: PHATRDRAFT_49702

879. Phospholipid: diacylglycerol acyltransferase (14:0/20:5(5Z,8Z,11Z,14Z,17Z)/20:5(5Z,8Z,11Z,14Z,17Z)) (PLDAGAT_MYRS_EPA_EPA_PC_2_c)
   1,2-Diacyl-sn-glycerol(14:0/20:5(5Z,8Z,11Z,14Z,17Z)) + Phosphatidylcholine(16:0/20:5(5Z,8Z,11Z,14Z,17Z)) → 1-16:0-2-lysophosphatidylcholine + Triacylglycerol (14:0/20:5(5Z,8Z,11Z,14Z,17Z)/20:5(5Z,8Z,11Z,14Z,17Z))  (cytosol)
   Genes: PHATRDRAFT_49702

880. Phospholipid: diacylglycerol acyltransferase (14:0/20:5(5Z,8Z,11Z,14Z,17Z)/20:5(5Z,8Z,11Z,14Z,17Z)) (PLDAGAT_MYRS_EPA_EPA_PC_3_c)
   1,2-Diacyl-sn-glycerol(14:0/20:5(5Z,8Z,11Z,14Z,17Z)) + Phosphatidylcholine(16:1(9Z)/20:5(5Z,8Z,11Z,14Z,17Z)) → 1-16:1(9Z)-2-lysophosphatidylcholine + Triacylglycerol (14:0/20:5(5Z,8Z,11Z,14Z,17Z)/20:5(5Z,8Z,11Z,14Z,17Z))  (cytosol)
   Genes: PHATRDRAFT_49702

881. Phospholipid: diacylglycerol acyltransferase (14:0/20:5(5Z,8Z,11Z,14Z,17Z)/20:5(5Z,8Z,11Z,14Z,17Z)) (PLDAGAT_MYRS_EPA_EPA_PC_4_c)
   1,2-Diacyl-sn-glycerol(14:0/20:5(5Z,8Z,11Z,14Z,17Z)) + Phosphatidylcholine(18:0/20:5(5Z,8Z,11Z,14Z,17Z)) → 1-18:0-2-lysophosphatidylcholine + Triacylglycerol (14:0/20:5(5Z,8Z,11Z,14Z,17Z)/20:5(5Z,8Z,11Z,14Z,17Z))  (cytosol)
   Genes: PHATRDRAFT_49702

882. Phospholipid: diacylglycerol acyltransferase (14:0/20:5(5Z,8Z,11Z,14Z,17Z)/20:5(5Z,8Z,11Z,14Z,17Z)) (PLDAGAT_MYRS_EPA_EPA_PC_5_c)
   1,2-Diacyl-sn-glycerol(14:0/20:5(5Z,8Z,11Z,14Z,17Z)) + Phosphatidylcholine(18:1(9Z)/20:5(5Z,8Z,11Z,14Z,17Z)) → 1-18:1(9Z)-2-lysophosphatidylcholine + Triacylglycerol (14:0/20:5(5Z,8Z,11Z,14Z,17Z)/20:5(5Z,8Z,11Z,14Z,17Z))  (cytosol)
   Genes: PHATRDRAFT_49702

883. Phospholipid: diacylglycerol acyltransferase (14:0/20:5(5Z,8Z,11Z,14Z,17Z)/20:5(5Z,8Z,11Z,14Z,17Z)) (PLDAGAT_MYRS_EPA_EPA_PC_6_c)
   1,2-Diacyl-sn-glycerol(14:0/20:5(5Z,8Z,11Z,14Z,17Z)) + Phosphatidylcholine(20:5(5Z,8Z,11Z,14Z,17Z)/20:5(5Z,8Z,11Z,14Z,17Z)) → 1-20:5(5Z,8Z,11Z,14Z,17Z)-2-lysophosphatidylcholine + Triacylglycerol (14:0/20:5(5Z,8Z,11Z,14Z,17Z)/20:5(5Z,8Z,11Z,14Z,17Z))  (cytosol)
   Genes: PHATRDRAFT_49702

884. Phospholipid: diacylglycerol acyltransferase (14:0/20:5(5Z,8Z,11Z,14Z,17Z)/20:5(5Z,8Z,11Z,14Z,17Z)) (PLDAGAT_MYRS_EPA_EPA_PC_7_c)
   1,2-Diacyl-sn-glycerol(14:0/20:5(5Z,8Z,11Z,14Z,17Z)) + Phosphatidylcholine(22:6(4Z,7Z,10Z,13Z,16Z,19Z)/20:5(5Z,8Z,11Z,14Z,17Z)) → 1-22:6(4Z,7Z,10Z,13Z,16Z,19Z)-2-lysophosphatidylcholine + Triacylglycerol (14:0/20:5(5Z,8Z,11Z,14Z,17Z)/20:5(5Z,8Z,11Z,14Z,17Z))  (cytosol)
   Genes: PHATRDRAFT_49702

885. Phospholipid: diacylglycerol acyltransferase (14:0/20:5(5Z,8Z,11Z,14Z,17Z)/20:5(5Z,8Z,11Z,14Z,17Z)) (PLDAGAT_MYRS_EPA_EPA_PC_8_c)
   1,2-Diacyl-sn-glycerol(14:0/20:5(5Z,8Z,11Z,14Z,17Z)) + Phosphatidylcholine(18:2(9Z,12Z)/20:5(5Z,8Z,11Z,14Z,17Z)) → 1-18:2(9Z,12Z)-2-lysophosphatidylcholine + Triacylglycerol (14:0/20:5(5Z,8Z,11Z,14Z,17Z)/20:5(5Z,8Z,11Z,14Z,17Z))  (cytosol)
   Genes: PHATRDRAFT_49702

886. Phospholipid: diacylglycerol acyltransferase (14:0/20:5(5Z,8Z,11Z,14Z,17Z)/20:5(5Z,8Z,11Z,14Z,17Z)) (PLDAGAT_MYRS_EPA_EPA_PE_9_c)
   1,2-Diacyl-sn-glycerol(14:0/20:5(5Z,8Z,11Z,14Z,17Z)) + Phosphatidylethanolamine(14:0/20:5(5Z,8Z,11Z,14Z,17Z)) → 1-Acyl-sn-glycero-3-phosphoethanolamine (n-C14:0) + Triacylglycerol (14:0/20:5(5Z,8Z,11Z,14Z,17Z)/20:5(5Z,8Z,11Z,14Z,17Z))  (cytosol)
   Genes: PHATRDRAFT_49702

887. Phospholipid: diacylglycerol acyltransferase (14:0/20:5(5Z,8Z,11Z,14Z,17Z)/20:5(5Z,8Z,11Z,14Z,17Z)) (PLDAGAT_MYRS_EPA_EPA_PE_10_c)
   1,2-Diacyl-sn-glycerol(14:0/20:5(5Z,8Z,11Z,14Z,17Z)) + Phosphatidylethanolamine(16:0/20:5(5Z,8Z,11Z,14Z,17Z)) → 1-Acyl-sn-glycero-3-phosphoethanolamine (n-C16:0) + Triacylglycerol (14:0/20:5(5Z,8Z,11Z,14Z,17Z)/20:5(5Z,8Z,11Z,14Z,17Z))  (cytosol)
   Genes: PHATRDRAFT_49702

888. Phospholipid: diacylglycerol acyltransferase (14:0/20:5(5Z,8Z,11Z,14Z,17Z)/20:5(5Z,8Z,11Z,14Z,17Z)) (PLDAGAT_MYRS_EPA_EPA_PE_11_c)
   1,2-Diacyl-sn-glycerol(14:0/20:5(5Z,8Z,11Z,14Z,17Z)) + Phosphatidylethanolamine(16:1(9Z)/20:5(5Z,8Z,11Z,14Z,17Z)) → 1-Acyl-sn-glycero-3-phosphoethanolamine (n-C16:1) + Triacylglycerol (14:0/20:5(5Z,8Z,11Z,14Z,17Z)/20:5(5Z,8Z,11Z,14Z,17Z))  (cytosol)
   Genes: PHATRDRAFT_49702

889. Phospholipid: diacylglycerol acyltransferase (14:0/20:5(5Z,8Z,11Z,14Z,17Z)/20:5(5Z,8Z,11Z,14Z,17Z)) (PLDAGAT_MYRS_EPA_EPA_PE_12_c)
   1,2-Diacyl-sn-glycerol(14:0/20:5(5Z,8Z,11Z,14Z,17Z)) + Phosphatidylethanolamine(18:0/20:5(5Z,8Z,11Z,14Z,17Z)) → 1-Acyl-sn-glycero-3-phosphoethanolamine (n-C18:0) + Triacylglycerol (14:0/20:5(5Z,8Z,11Z,14Z,17Z)/20:5(5Z,8Z,11Z,14Z,17Z))  (cytosol)
   Genes: PHATRDRAFT_49702

890. Phospholipid: diacylglycerol acyltransferase (14:0/20:5(5Z,8Z,11Z,14Z,17Z)/20:5(5Z,8Z,11Z,14Z,17Z)) (PLDAGAT_MYRS_EPA_EPA_PE_13_c)
   1,2-Diacyl-sn-glycerol(14:0/20:5(5Z,8Z,11Z,14Z,17Z)) + Phosphatidylethanolamine(18:1(9Z)/20:5(5Z,8Z,11Z,14Z,17Z)) → 1-Acyl-sn-glycero-3-phosphoethanolamine (n-C18:1) + Triacylglycerol (14:0/20:5(5Z,8Z,11Z,14Z,17Z)/20:5(5Z,8Z,11Z,14Z,17Z))  (cytosol)
   Genes: PHATRDRAFT_49702

891. Phospholipid: diacylglycerol acyltransferase (14:0/20:5(5Z,8Z,11Z,14Z,17Z)/20:5(5Z,8Z,11Z,14Z,17Z)) (PLDAGAT_MYRS_EPA_EPA_PE_14_c)
   1,2-Diacyl-sn-glycerol(14:0/20:5(5Z,8Z,11Z,14Z,17Z)) + Phosphatidylethanolamine(20:5(5Z,8Z,11Z,14Z,17Z)/20:5(5Z,8Z,11Z,14Z,17Z)) → 1-20:5(5Z,8Z,11Z,14Z,17Z)-2-lysophosphatidylethanolamine + Triacylglycerol (14:0/20:5(5Z,8Z,11Z,14Z,17Z)/20:5(5Z,8Z,11Z,14Z,17Z))  (cytosol)
   Genes: PHATRDRAFT_49702

892. Phospholipid: diacylglycerol acyltransferase (14:0/20:5(5Z,8Z,11Z,14Z,17Z)/20:5(5Z,8Z,11Z,14Z,17Z)) (PLDAGAT_MYRS_EPA_EPA_PE_15_c)
   1,2-Diacyl-sn-glycerol(14:0/20:5(5Z,8Z,11Z,14Z,17Z)) + Phosphatidylethanolamine(22:6(4Z,7Z,10Z,13Z,16Z,19Z)/20:5(5Z,8Z,11Z,14Z,17Z)) → 1-22:6(4Z,7Z,10Z,13Z,16Z,19Z)-2-lysophosphatidylethanolamine + Triacylglycerol (14:0/20:5(5Z,8Z,11Z,14Z,17Z)/20:5(5Z,8Z,11Z,14Z,17Z))  (cytosol)
   Genes: PHATRDRAFT_49702

893. Phospholipid: diacylglycerol acyltransferase (14:0/20:5(5Z,8Z,11Z,14Z,17Z)/20:5(5Z,8Z,11Z,14Z,17Z)) (PLDAGAT_MYRS_EPA_EPA_PE_16_c)
   1,2-Diacyl-sn-glycerol(14:0/20:5(5Z,8Z,11Z,14Z,17Z)) + Phosphatidylethanolamine(18:2(9Z,12Z)/20:5(5Z,8Z,11Z,14Z,17Z)) → 1-18:2(9Z,12Z)-2-lysophosphatidylethanolamine + Triacylglycerol (14:0/20:5(5Z,8Z,11Z,14Z,17Z)/20:5(5Z,8Z,11Z,14Z,17Z))  (cytosol)
   Genes: PHATRDRAFT_49702

894. Phospholipid: diacylglycerol acyltransferase (18:1(9Z)/20:5(5Z,8Z,11Z,14Z,17Z)/20:5(5Z,8Z,11Z,14Z,17Z)) (PLDAGAT_OLE_EPA_EPA_PC_1_c)
   1,2-Diacyl-sn-glycerol(18:1(9Z)/20:5(5Z,8Z,11Z,14Z,17Z)) + Phosphatidylcholine(14:0/20:5(5Z,8Z,11Z,14Z,17Z)) → 1-14:0-2-lysophosphatidylcholine + Triacylglycerol (18:1(9Z)/20:5(5Z,8Z,11Z,14Z,17Z)/20:5(5Z,8Z,11Z,14Z,17Z))  (cytosol)
   Genes: PHATRDRAFT_49702

895. Phospholipid: diacylglycerol acyltransferase (18:1(9Z)/20:5(5Z,8Z,11Z,14Z,17Z)/20:5(5Z,8Z,11Z,14Z,17Z)) (PLDAGAT_OLE_EPA_EPA_PC_2_c)
   1,2-Diacyl-sn-glycerol(18:1(9Z)/20:5(5Z,8Z,11Z,14Z,17Z)) + Phosphatidylcholine(16:0/20:5(5Z,8Z,11Z,14Z,17Z)) → 1-16:0-2-lysophosphatidylcholine + Triacylglycerol (18:1(9Z)/20:5(5Z,8Z,11Z,14Z,17Z)/20:5(5Z,8Z,11Z,14Z,17Z))  (cytosol)
   Genes: PHATRDRAFT_49702

896. Phospholipid: diacylglycerol acyltransferase (18:1(9Z)/20:5(5Z,8Z,11Z,14Z,17Z)/20:5(5Z,8Z,11Z,14Z,17Z)) (PLDAGAT_OLE_EPA_EPA_PC_3_c)
   1,2-Diacyl-sn-glycerol(18:1(9Z)/20:5(5Z,8Z,11Z,14Z,17Z)) + Phosphatidylcholine(16:1(9Z)/20:5(5Z,8Z,11Z,14Z,17Z)) → 1-16:1(9Z)-2-lysophosphatidylcholine + Triacylglycerol (18:1(9Z)/20:5(5Z,8Z,11Z,14Z,17Z)/20:5(5Z,8Z,11Z,14Z,17Z))  (cytosol)
   Genes: PHATRDRAFT_49702

897. Phospholipid: diacylglycerol acyltransferase (18:1(9Z)/20:5(5Z,8Z,11Z,14Z,17Z)/20:5(5Z,8Z,11Z,14Z,17Z)) (PLDAGAT_OLE_EPA_EPA_PC_4_c)
   1,2-Diacyl-sn-glycerol(18:1(9Z)/20:5(5Z,8Z,11Z,14Z,17Z)) + Phosphatidylcholine(18:0/20:5(5Z,8Z,11Z,14Z,17Z)) → 1-18:0-2-lysophosphatidylcholine + Triacylglycerol (18:1(9Z)/20:5(5Z,8Z,11Z,14Z,17Z)/20:5(5Z,8Z,11Z,14Z,17Z))  (cytosol)
   Genes: PHATRDRAFT_49702

898. Phospholipid: diacylglycerol acyltransferase (18:1(9Z)/20:5(5Z,8Z,11Z,14Z,17Z)/20:5(5Z,8Z,11Z,14Z,17Z)) (PLDAGAT_OLE_EPA_EPA_PC_5_c)
   1,2-Diacyl-sn-glycerol(18:1(9Z)/20:5(5Z,8Z,11Z,14Z,17Z)) + Phosphatidylcholine(18:1(9Z)/20:5(5Z,8Z,11Z,14Z,17Z)) → 1-18:1(9Z)-2-lysophosphatidylcholine + Triacylglycerol (18:1(9Z)/20:5(5Z,8Z,11Z,14Z,17Z)/20:5(5Z,8Z,11Z,14Z,17Z))  (cytosol)
   Genes: PHATRDRAFT_49702

899. Phospholipid: diacylglycerol acyltransferase (18:1(9Z)/20:5(5Z,8Z,11Z,14Z,17Z)/20:5(5Z,8Z,11Z,14Z,17Z)) (PLDAGAT_OLE_EPA_EPA_PC_6_c)
   1,2-Diacyl-sn-glycerol(18:1(9Z)/20:5(5Z,8Z,11Z,14Z,17Z)) + Phosphatidylcholine(20:5(5Z,8Z,11Z,14Z,17Z)/20:5(5Z,8Z,11Z,14Z,17Z)) → 1-20:5(5Z,8Z,11Z,14Z,17Z)-2-lysophosphatidylcholine + Triacylglycerol (18:1(9Z)/20:5(5Z,8Z,11Z,14Z,17Z)/20:5(5Z,8Z,11Z,14Z,17Z))  (cytosol)
   Genes: PHATRDRAFT_49702

900. Phospholipid: diacylglycerol acyltransferase (18:1(9Z)/20:5(5Z,8Z,11Z,14Z,17Z)/20:5(5Z,8Z,11Z,14Z,17Z)) (PLDAGAT_OLE_EPA_EPA_PC_7_c)
   1,2-Diacyl-sn-glycerol(18:1(9Z)/20:5(5Z,8Z,11Z,14Z,17Z)) + Phosphatidylcholine(22:6(4Z,7Z,10Z,13Z,16Z,19Z)/20:5(5Z,8Z,11Z,14Z,17Z)) → 1-22:6(4Z,7Z,10Z,13Z,16Z,19Z)-2-lysophosphatidylcholine + Triacylglycerol (18:1(9Z)/20:5(5Z,8Z,11Z,14Z,17Z)/20:5(5Z,8Z,11Z,14Z,17Z))  (cytosol)
   Genes: PHATRDRAFT_49702

901. Phospholipid: diacylglycerol acyltransferase (18:1(9Z)/20:5(5Z,8Z,11Z,14Z,17Z)/20:5(5Z,8Z,11Z,14Z,17Z)) (PLDAGAT_OLE_EPA_EPA_PC_8_c)
   1,2-Diacyl-sn-glycerol(18:1(9Z)/20:5(5Z,8Z,11Z,14Z,17Z)) + Phosphatidylcholine(18:2(9Z,12Z)/20:5(5Z,8Z,11Z,14Z,17Z)) → 1-18:2(9Z,12Z)-2-lysophosphatidylcholine + Triacylglycerol (18:1(9Z)/20:5(5Z,8Z,11Z,14Z,17Z)/20:5(5Z,8Z,11Z,14Z,17Z))  (cytosol)
   Genes: PHATRDRAFT_49702

902. Phospholipid: diacylglycerol acyltransferase (18:1(9Z)/20:5(5Z,8Z,11Z,14Z,17Z)/20:5(5Z,8Z,11Z,14Z,17Z)) (PLDAGAT_OLE_EPA_EPA_PE_9_c)
   1,2-Diacyl-sn-glycerol(18:1(9Z)/20:5(5Z,8Z,11Z,14Z,17Z)) + Phosphatidylethanolamine(14:0/20:5(5Z,8Z,11Z,14Z,17Z)) → 1-Acyl-sn-glycero-3-phosphoethanolamine (n-C14:0) + Triacylglycerol (18:1(9Z)/20:5(5Z,8Z,11Z,14Z,17Z)/20:5(5Z,8Z,11Z,14Z,17Z))  (cytosol)
   Genes: PHATRDRAFT_49702

903. Phospholipid: diacylglycerol acyltransferase (18:1(9Z)/20:5(5Z,8Z,11Z,14Z,17Z)/20:5(5Z,8Z,11Z,14Z,17Z)) (PLDAGAT_OLE_EPA_EPA_PE_10_c)
   1,2-Diacyl-sn-glycerol(18:1(9Z)/20:5(5Z,8Z,11Z,14Z,17Z)) + Phosphatidylethanolamine(16:0/20:5(5Z,8Z,11Z,14Z,17Z)) → 1-Acyl-sn-glycero-3-phosphoethanolamine (n-C16:0) + Triacylglycerol (18:1(9Z)/20:5(5Z,8Z,11Z,14Z,17Z)/20:5(5Z,8Z,11Z,14Z,17Z))  (cytosol)
   Genes: PHATRDRAFT_49702

904. Phospholipid: diacylglycerol acyltransferase (18:1(9Z)/20:5(5Z,8Z,11Z,14Z,17Z)/20:5(5Z,8Z,11Z,14Z,17Z)) (PLDAGAT_OLE_EPA_EPA_PE_11_c)
   1,2-Diacyl-sn-glycerol(18:1(9Z)/20:5(5Z,8Z,11Z,14Z,17Z)) + Phosphatidylethanolamine(16:1(9Z)/20:5(5Z,8Z,11Z,14Z,17Z)) → 1-Acyl-sn-glycero-3-phosphoethanolamine (n-C16:1) + Triacylglycerol (18:1(9Z)/20:5(5Z,8Z,11Z,14Z,17Z)/20:5(5Z,8Z,11Z,14Z,17Z))  (cytosol)
   Genes: PHATRDRAFT_49702

905. Phospholipid: diacylglycerol acyltransferase (18:1(9Z)/20:5(5Z,8Z,11Z,14Z,17Z)/20:5(5Z,8Z,11Z,14Z,17Z)) (PLDAGAT_OLE_EPA_EPA_PE_12_c)
   1,2-Diacyl-sn-glycerol(18:1(9Z)/20:5(5Z,8Z,11Z,14Z,17Z)) + Phosphatidylethanolamine(18:0/20:5(5Z,8Z,11Z,14Z,17Z)) → 1-Acyl-sn-glycero-3-phosphoethanolamine (n-C18:0) + Triacylglycerol (18:1(9Z)/20:5(5Z,8Z,11Z,14Z,17Z)/20:5(5Z,8Z,11Z,14Z,17Z))  (cytosol)
   Genes: PHATRDRAFT_49702

906. Phospholipid: diacylglycerol acyltransferase (18:1(9Z)/20:5(5Z,8Z,11Z,14Z,17Z)/20:5(5Z,8Z,11Z,14Z,17Z)) (PLDAGAT_OLE_EPA_EPA_PE_13_c)
   1,2-Diacyl-sn-glycerol(18:1(9Z)/20:5(5Z,8Z,11Z,14Z,17Z)) + Phosphatidylethanolamine(18:1(9Z)/20:5(5Z,8Z,11Z,14Z,17Z)) → 1-Acyl-sn-glycero-3-phosphoethanolamine (n-C18:1) + Triacylglycerol (18:1(9Z)/20:5(5Z,8Z,11Z,14Z,17Z)/20:5(5Z,8Z,11Z,14Z,17Z))  (cytosol)
   Genes: PHATRDRAFT_49702

907. Phospholipid: diacylglycerol acyltransferase (18:1(9Z)/20:5(5Z,8Z,11Z,14Z,17Z)/20:5(5Z,8Z,11Z,14Z,17Z)) (PLDAGAT_OLE_EPA_EPA_PE_14_c)
   1,2-Diacyl-sn-glycerol(18:1(9Z)/20:5(5Z,8Z,11Z,14Z,17Z)) + Phosphatidylethanolamine(20:5(5Z,8Z,11Z,14Z,17Z)/20:5(5Z,8Z,11Z,14Z,17Z)) → 1-20:5(5Z,8Z,11Z,14Z,17Z)-2-lysophosphatidylethanolamine + Triacylglycerol (18:1(9Z)/20:5(5Z,8Z,11Z,14Z,17Z)/20:5(5Z,8Z,11Z,14Z,17Z))  (cytosol)
   Genes: PHATRDRAFT_49702

908. Phospholipid: diacylglycerol acyltransferase (18:1(9Z)/20:5(5Z,8Z,11Z,14Z,17Z)/20:5(5Z,8Z,11Z,14Z,17Z)) (PLDAGAT_OLE_EPA_EPA_PE_15_c)
   1,2-Diacyl-sn-glycerol(18:1(9Z)/20:5(5Z,8Z,11Z,14Z,17Z)) + Phosphatidylethanolamine(22:6(4Z,7Z,10Z,13Z,16Z,19Z)/20:5(5Z,8Z,11Z,14Z,17Z)) → 1-22:6(4Z,7Z,10Z,13Z,16Z,19Z)-2-lysophosphatidylethanolamine + Triacylglycerol (18:1(9Z)/20:5(5Z,8Z,11Z,14Z,17Z)/20:5(5Z,8Z,11Z,14Z,17Z))  (cytosol)
   Genes: PHATRDRAFT_49702

909. Phospholipid: diacylglycerol acyltransferase (18:1(9Z)/20:5(5Z,8Z,11Z,14Z,17Z)/20:5(5Z,8Z,11Z,14Z,17Z)) (PLDAGAT_OLE_EPA_EPA_PE_16_c)
   1,2-Diacyl-sn-glycerol(18:1(9Z)/20:5(5Z,8Z,11Z,14Z,17Z)) + Phosphatidylethanolamine(18:2(9Z,12Z)/20:5(5Z,8Z,11Z,14Z,17Z)) → 1-18:2(9Z,12Z)-2-lysophosphatidylethanolamine + Triacylglycerol (18:1(9Z)/20:5(5Z,8Z,11Z,14Z,17Z)/20:5(5Z,8Z,11Z,14Z,17Z))  (cytosol)
   Genes: PHATRDRAFT_49702

910. Phospholipid: diacylglycerol acyltransferase (16:1(9Z)/20:5(5Z,8Z,11Z,14Z,17Z)/16:0) (PLDAGAT_HDE_EPA_PALM_PC_1_c)
   1,2-Diacyl-sn-glycerol(16:1(9Z)/20:5(5Z,8Z,11Z,14Z,17Z)) + Phosphatidylcholine(14:0/16:0) → 1-14:0-2-lysophosphatidylcholine + Triacylglycerol (16:1(9Z)/20:5(5Z,8Z,11Z,14Z,17Z)/16:0)  (cytosol)
   Genes: PHATRDRAFT_49702

911. Phospholipid: diacylglycerol acyltransferase (16:1(9Z)/20:5(5Z,8Z,11Z,14Z,17Z)/16:0) (PLDAGAT_HDE_EPA_PALM_PC_2_c)
   1,2-Diacyl-sn-glycerol(16:1(9Z)/20:5(5Z,8Z,11Z,14Z,17Z)) + Phosphatidylcholine(16:0/16:0) → 1-16:0-2-lysophosphatidylcholine + Triacylglycerol (16:1(9Z)/20:5(5Z,8Z,11Z,14Z,17Z)/16:0)  (cytosol)
   Genes: PHATRDRAFT_49702

912. Phospholipid: diacylglycerol acyltransferase (16:1(9Z)/20:5(5Z,8Z,11Z,14Z,17Z)/16:0) (PLDAGAT_HDE_EPA_PALM_PC_3_c)
   1,2-Diacyl-sn-glycerol(16:1(9Z)/20:5(5Z,8Z,11Z,14Z,17Z)) + Phosphatidylcholine(16:1(9Z)/16:0) → 1-16:1(9Z)-2-lysophosphatidylcholine + Triacylglycerol (16:1(9Z)/20:5(5Z,8Z,11Z,14Z,17Z)/16:0)  (cytosol)
   Genes: PHATRDRAFT_49702

913. Phospholipid: diacylglycerol acyltransferase (16:1(9Z)/20:5(5Z,8Z,11Z,14Z,17Z)/16:0) (PLDAGAT_HDE_EPA_PALM_PC_4_c)
   1,2-Diacyl-sn-glycerol(16:1(9Z)/20:5(5Z,8Z,11Z,14Z,17Z)) + Phosphatidylcholine(18:0/16:0) → 1-18:0-2-lysophosphatidylcholine + Triacylglycerol (16:1(9Z)/20:5(5Z,8Z,11Z,14Z,17Z)/16:0)  (cytosol)
   Genes: PHATRDRAFT_49702

914. Phospholipid: diacylglycerol acyltransferase (16:1(9Z)/20:5(5Z,8Z,11Z,14Z,17Z)/16:0) (PLDAGAT_HDE_EPA_PALM_PC_5_c)
   1,2-Diacyl-sn-glycerol(16:1(9Z)/20:5(5Z,8Z,11Z,14Z,17Z)) + Phosphatidylcholine(18:1(9Z)/16:0) → 1-18:1(9Z)-2-lysophosphatidylcholine + Triacylglycerol (16:1(9Z)/20:5(5Z,8Z,11Z,14Z,17Z)/16:0)  (cytosol)
   Genes: PHATRDRAFT_49702

915. Phospholipid: diacylglycerol acyltransferase (16:1(9Z)/20:5(5Z,8Z,11Z,14Z,17Z)/16:0) (PLDAGAT_HDE_EPA_PALM_PC_6_c)
   1,2-Diacyl-sn-glycerol(16:1(9Z)/20:5(5Z,8Z,11Z,14Z,17Z)) + Phosphatidylcholine(20:5(5Z,8Z,11Z,14Z,17Z)/16:0) → 1-20:5(5Z,8Z,11Z,14Z,17Z)-2-lysophosphatidylcholine + Triacylglycerol (16:1(9Z)/20:5(5Z,8Z,11Z,14Z,17Z)/16:0)  (cytosol)
   Genes: PHATRDRAFT_49702

916. Phospholipid: diacylglycerol acyltransferase (16:1(9Z)/20:5(5Z,8Z,11Z,14Z,17Z)/16:0) (PLDAGAT_HDE_EPA_PALM_PC_7_c)
   1,2-Diacyl-sn-glycerol(16:1(9Z)/20:5(5Z,8Z,11Z,14Z,17Z)) + Phosphatidylcholine(22:6(4Z,7Z,10Z,13Z,16Z,19Z)/16:0) → 1-22:6(4Z,7Z,10Z,13Z,16Z,19Z)-2-lysophosphatidylcholine + Triacylglycerol (16:1(9Z)/20:5(5Z,8Z,11Z,14Z,17Z)/16:0)  (cytosol)
   Genes: PHATRDRAFT_49702

917. Phospholipid: diacylglycerol acyltransferase (16:1(9Z)/20:5(5Z,8Z,11Z,14Z,17Z)/16:0) (PLDAGAT_HDE_EPA_PALM_PC_8_c)
   1,2-Diacyl-sn-glycerol(16:1(9Z)/20:5(5Z,8Z,11Z,14Z,17Z)) + Phosphatidylcholine(18:2(9Z,12Z)/16:0) → 1-18:2(9Z,12Z)-2-lysophosphatidylcholine + Triacylglycerol (16:1(9Z)/20:5(5Z,8Z,11Z,14Z,17Z)/16:0)  (cytosol)
   Genes: PHATRDRAFT_49702

918. Phospholipid: diacylglycerol acyltransferase (16:1(9Z)/20:5(5Z,8Z,11Z,14Z,17Z)/16:0) (PLDAGAT_HDE_EPA_PALM_PE_9_c)
   1,2-Diacyl-sn-glycerol(16:1(9Z)/20:5(5Z,8Z,11Z,14Z,17Z)) + Phosphatidylethanolamine(14:0/16:0) → 1-Acyl-sn-glycero-3-phosphoethanolamine (n-C14:0) + Triacylglycerol (16:1(9Z)/20:5(5Z,8Z,11Z,14Z,17Z)/16:0)  (cytosol)
   Genes: PHATRDRAFT_49702

919. Phospholipid: diacylglycerol acyltransferase (16:1(9Z)/20:5(5Z,8Z,11Z,14Z,17Z)/16:0) (PLDAGAT_HDE_EPA_PALM_PE_10_c)
   1,2-Diacyl-sn-glycerol(16:1(9Z)/20:5(5Z,8Z,11Z,14Z,17Z)) + Phosphatidylethanolamine (dihexadecanoyl, n-C16:0) → 1-Acyl-sn-glycero-3-phosphoethanolamine (n-C16:0) + Triacylglycerol (16:1(9Z)/20:5(5Z,8Z,11Z,14Z,17Z)/16:0)  (cytosol)
   Genes: PHATRDRAFT_49702

920. Phospholipid: diacylglycerol acyltransferase (16:1(9Z)/20:5(5Z,8Z,11Z,14Z,17Z)/16:0) (PLDAGAT_HDE_EPA_PALM_PE_11_c)
   1,2-Diacyl-sn-glycerol(16:1(9Z)/20:5(5Z,8Z,11Z,14Z,17Z)) + Phosphatidylethanolamine(16:1(9Z)/16:0) → 1-Acyl-sn-glycero-3-phosphoethanolamine (n-C16:1) + Triacylglycerol (16:1(9Z)/20:5(5Z,8Z,11Z,14Z,17Z)/16:0)  (cytosol)
   Genes: PHATRDRAFT_49702

921. Phospholipid: diacylglycerol acyltransferase (16:1(9Z)/20:5(5Z,8Z,11Z,14Z,17Z)/16:0) (PLDAGAT_HDE_EPA_PALM_PE_12_c)
   1,2-Diacyl-sn-glycerol(16:1(9Z)/20:5(5Z,8Z,11Z,14Z,17Z)) + Phosphatidylethanolamine(18:0/16:0) → 1-Acyl-sn-glycero-3-phosphoethanolamine (n-C18:0) + Triacylglycerol (16:1(9Z)/20:5(5Z,8Z,11Z,14Z,17Z)/16:0)  (cytosol)
   Genes: PHATRDRAFT_49702

922. Phospholipid: diacylglycerol acyltransferase (16:1(9Z)/20:5(5Z,8Z,11Z,14Z,17Z)/16:0) (PLDAGAT_HDE_EPA_PALM_PE_13_c)
   1,2-Diacyl-sn-glycerol(16:1(9Z)/20:5(5Z,8Z,11Z,14Z,17Z)) + Phosphatidylethanolamine(18:1(9Z)/16:0) → 1-Acyl-sn-glycero-3-phosphoethanolamine (n-C18:1) + Triacylglycerol (16:1(9Z)/20:5(5Z,8Z,11Z,14Z,17Z)/16:0)  (cytosol)
   Genes: PHATRDRAFT_49702

923. Phospholipid: diacylglycerol acyltransferase (16:1(9Z)/20:5(5Z,8Z,11Z,14Z,17Z)/16:0) (PLDAGAT_HDE_EPA_PALM_PE_14_c)
   1,2-Diacyl-sn-glycerol(16:1(9Z)/20:5(5Z,8Z,11Z,14Z,17Z)) + Phosphatidylethanolamine(20:5(5Z,8Z,11Z,14Z,17Z)/16:0) → 1-20:5(5Z,8Z,11Z,14Z,17Z)-2-lysophosphatidylethanolamine + Triacylglycerol (16:1(9Z)/20:5(5Z,8Z,11Z,14Z,17Z)/16:0)  (cytosol)
   Genes: PHATRDRAFT_49702

924. Phospholipid: diacylglycerol acyltransferase (16:1(9Z)/20:5(5Z,8Z,11Z,14Z,17Z)/16:0) (PLDAGAT_HDE_EPA_PALM_PE_15_c)
   1,2-Diacyl-sn-glycerol(16:1(9Z)/20:5(5Z,8Z,11Z,14Z,17Z)) + Phosphatidylethanolamine(22:6(4Z,7Z,10Z,13Z,16Z,19Z)/16:0) → 1-22:6(4Z,7Z,10Z,13Z,16Z,19Z)-2-lysophosphatidylethanolamine + Triacylglycerol (16:1(9Z)/20:5(5Z,8Z,11Z,14Z,17Z)/16:0)  (cytosol)
   Genes: PHATRDRAFT_49702

925. Phospholipid: diacylglycerol acyltransferase (16:1(9Z)/20:5(5Z,8Z,11Z,14Z,17Z)/16:0) (PLDAGAT_HDE_EPA_PALM_PE_16_c)
   1,2-Diacyl-sn-glycerol(16:1(9Z)/20:5(5Z,8Z,11Z,14Z,17Z)) + Phosphatidylethanolamine(18:2(9Z,12Z)/16:0) → 1-18:2(9Z,12Z)-2-lysophosphatidylethanolamine + Triacylglycerol (16:1(9Z)/20:5(5Z,8Z,11Z,14Z,17Z)/16:0)  (cytosol)
   Genes: PHATRDRAFT_49702

926. Phospholipid: diacylglycerol acyltransferase (20:5(5Z,8Z,11Z,14Z,17Z)/20:5(5Z,8Z,11Z,14Z,17Z)/16:0) (PLDAGAT_EPA_EPA_PALM_PC_1_c)
   1,2-Diacyl-sn-glycerol(20:5(5Z,8Z,11Z,14Z,17Z)/20:5(5Z,8Z,11Z,14Z,17Z)) + Phosphatidylcholine(14:0/16:0) → 1-14:0-2-lysophosphatidylcholine + Triacylglycerol (20:5(5Z,8Z,11Z,14Z,17Z)/20:5(5Z,8Z,11Z,14Z,17Z)/16:0)  (cytosol)
   Genes: PHATRDRAFT_49702

927. Phospholipid: diacylglycerol acyltransferase (20:5(5Z,8Z,11Z,14Z,17Z)/20:5(5Z,8Z,11Z,14Z,17Z)/16:0) (PLDAGAT_EPA_EPA_PALM_PC_2_c)
   1,2-Diacyl-sn-glycerol(20:5(5Z,8Z,11Z,14Z,17Z)/20:5(5Z,8Z,11Z,14Z,17Z)) + Phosphatidylcholine(16:0/16:0) → 1-16:0-2-lysophosphatidylcholine + Triacylglycerol (20:5(5Z,8Z,11Z,14Z,17Z)/20:5(5Z,8Z,11Z,14Z,17Z)/16:0)  (cytosol)
   Genes: PHATRDRAFT_49702

928. Phospholipid: diacylglycerol acyltransferase (20:5(5Z,8Z,11Z,14Z,17Z)/20:5(5Z,8Z,11Z,14Z,17Z)/16:0) (PLDAGAT_EPA_EPA_PALM_PC_3_c)
   1,2-Diacyl-sn-glycerol(20:5(5Z,8Z,11Z,14Z,17Z)/20:5(5Z,8Z,11Z,14Z,17Z)) + Phosphatidylcholine(16:1(9Z)/16:0) → 1-16:1(9Z)-2-lysophosphatidylcholine + Triacylglycerol (20:5(5Z,8Z,11Z,14Z,17Z)/20:5(5Z,8Z,11Z,14Z,17Z)/16:0)  (cytosol)
   Genes: PHATRDRAFT_49702

929. Phospholipid: diacylglycerol acyltransferase (20:5(5Z,8Z,11Z,14Z,17Z)/20:5(5Z,8Z,11Z,14Z,17Z)/16:0) (PLDAGAT_EPA_EPA_PALM_PC_4_c)
   1,2-Diacyl-sn-glycerol(20:5(5Z,8Z,11Z,14Z,17Z)/20:5(5Z,8Z,11Z,14Z,17Z)) + Phosphatidylcholine(18:0/16:0) → 1-18:0-2-lysophosphatidylcholine + Triacylglycerol (20:5(5Z,8Z,11Z,14Z,17Z)/20:5(5Z,8Z,11Z,14Z,17Z)/16:0)  (cytosol)
   Genes: PHATRDRAFT_49702

930. Phospholipid: diacylglycerol acyltransferase (20:5(5Z,8Z,11Z,14Z,17Z)/20:5(5Z,8Z,11Z,14Z,17Z)/16:0) (PLDAGAT_EPA_EPA_PALM_PC_5_c)
   1,2-Diacyl-sn-glycerol(20:5(5Z,8Z,11Z,14Z,17Z)/20:5(5Z,8Z,11Z,14Z,17Z)) + Phosphatidylcholine(18:1(9Z)/16:0) → 1-18:1(9Z)-2-lysophosphatidylcholine + Triacylglycerol (20:5(5Z,8Z,11Z,14Z,17Z)/20:5(5Z,8Z,11Z,14Z,17Z)/16:0)  (cytosol)
   Genes: PHATRDRAFT_49702

931. Phospholipid: diacylglycerol acyltransferase (20:5(5Z,8Z,11Z,14Z,17Z)/20:5(5Z,8Z,11Z,14Z,17Z)/16:0) (PLDAGAT_EPA_EPA_PALM_PC_6_c)
   1,2-Diacyl-sn-glycerol(20:5(5Z,8Z,11Z,14Z,17Z)/20:5(5Z,8Z,11Z,14Z,17Z)) + Phosphatidylcholine(20:5(5Z,8Z,11Z,14Z,17Z)/16:0) → 1-20:5(5Z,8Z,11Z,14Z,17Z)-2-lysophosphatidylcholine + Triacylglycerol (20:5(5Z,8Z,11Z,14Z,17Z)/20:5(5Z,8Z,11Z,14Z,17Z)/16:0)  (cytosol)
   Genes: PHATRDRAFT_49702

932. Phospholipid: diacylglycerol acyltransferase (20:5(5Z,8Z,11Z,14Z,17Z)/20:5(5Z,8Z,11Z,14Z,17Z)/16:0) (PLDAGAT_EPA_EPA_PALM_PC_7_c)
   1,2-Diacyl-sn-glycerol(20:5(5Z,8Z,11Z,14Z,17Z)/20:5(5Z,8Z,11Z,14Z,17Z)) + Phosphatidylcholine(22:6(4Z,7Z,10Z,13Z,16Z,19Z)/16:0) → 1-22:6(4Z,7Z,10Z,13Z,16Z,19Z)-2-lysophosphatidylcholine + Triacylglycerol (20:5(5Z,8Z,11Z,14Z,17Z)/20:5(5Z,8Z,11Z,14Z,17Z)/16:0)  (cytosol)
   Genes: PHATRDRAFT_49702

933. Phospholipid: diacylglycerol acyltransferase (20:5(5Z,8Z,11Z,14Z,17Z)/20:5(5Z,8Z,11Z,14Z,17Z)/16:0) (PLDAGAT_EPA_EPA_PALM_PC_8_c)
   1,2-Diacyl-sn-glycerol(20:5(5Z,8Z,11Z,14Z,17Z)/20:5(5Z,8Z,11Z,14Z,17Z)) + Phosphatidylcholine(18:2(9Z,12Z)/16:0) → 1-18:2(9Z,12Z)-2-lysophosphatidylcholine + Triacylglycerol (20:5(5Z,8Z,11Z,14Z,17Z)/20:5(5Z,8Z,11Z,14Z,17Z)/16:0)  (cytosol)
   Genes: PHATRDRAFT_49702

934. Phospholipid: diacylglycerol acyltransferase (20:5(5Z,8Z,11Z,14Z,17Z)/20:5(5Z,8Z,11Z,14Z,17Z)/16:0) (PLDAGAT_EPA_EPA_PALM_PE_9_c)
   1,2-Diacyl-sn-glycerol(20:5(5Z,8Z,11Z,14Z,17Z)/20:5(5Z,8Z,11Z,14Z,17Z)) + Phosphatidylethanolamine(14:0/16:0) → 1-Acyl-sn-glycero-3-phosphoethanolamine (n-C14:0) + Triacylglycerol (20:5(5Z,8Z,11Z,14Z,17Z)/20:5(5Z,8Z,11Z,14Z,17Z)/16:0)  (cytosol)
   Genes: PHATRDRAFT_49702

935. Phospholipid: diacylglycerol acyltransferase (20:5(5Z,8Z,11Z,14Z,17Z)/20:5(5Z,8Z,11Z,14Z,17Z)/16:0) (PLDAGAT_EPA_EPA_PALM_PE_10_c)
   1,2-Diacyl-sn-glycerol(20:5(5Z,8Z,11Z,14Z,17Z)/20:5(5Z,8Z,11Z,14Z,17Z)) + Phosphatidylethanolamine (dihexadecanoyl, n-C16:0) → 1-Acyl-sn-glycero-3-phosphoethanolamine (n-C16:0) + Triacylglycerol (20:5(5Z,8Z,11Z,14Z,17Z)/20:5(5Z,8Z,11Z,14Z,17Z)/16:0)  (cytosol)
   Genes: PHATRDRAFT_49702

936. Phospholipid: diacylglycerol acyltransferase (20:5(5Z,8Z,11Z,14Z,17Z)/20:5(5Z,8Z,11Z,14Z,17Z)/16:0) (PLDAGAT_EPA_EPA_PALM_PE_11_c)
   1,2-Diacyl-sn-glycerol(20:5(5Z,8Z,11Z,14Z,17Z)/20:5(5Z,8Z,11Z,14Z,17Z)) + Phosphatidylethanolamine(16:1(9Z)/16:0) → 1-Acyl-sn-glycero-3-phosphoethanolamine (n-C16:1) + Triacylglycerol (20:5(5Z,8Z,11Z,14Z,17Z)/20:5(5Z,8Z,11Z,14Z,17Z)/16:0)  (cytosol)
   Genes: PHATRDRAFT_49702

937. Phospholipid: diacylglycerol acyltransferase (20:5(5Z,8Z,11Z,14Z,17Z)/20:5(5Z,8Z,11Z,14Z,17Z)/16:0) (PLDAGAT_EPA_EPA_PALM_PE_12_c)
   1,2-Diacyl-sn-glycerol(20:5(5Z,8Z,11Z,14Z,17Z)/20:5(5Z,8Z,11Z,14Z,17Z)) + Phosphatidylethanolamine(18:0/16:0) → 1-Acyl-sn-glycero-3-phosphoethanolamine (n-C18:0) + Triacylglycerol (20:5(5Z,8Z,11Z,14Z,17Z)/20:5(5Z,8Z,11Z,14Z,17Z)/16:0)  (cytosol)
   Genes: PHATRDRAFT_49702

938. Phospholipid: diacylglycerol acyltransferase (20:5(5Z,8Z,11Z,14Z,17Z)/20:5(5Z,8Z,11Z,14Z,17Z)/16:0) (PLDAGAT_EPA_EPA_PALM_PE_13_c)
   1,2-Diacyl-sn-glycerol(20:5(5Z,8Z,11Z,14Z,17Z)/20:5(5Z,8Z,11Z,14Z,17Z)) + Phosphatidylethanolamine(18:1(9Z)/16:0) → 1-Acyl-sn-glycero-3-phosphoethanolamine (n-C18:1) + Triacylglycerol (20:5(5Z,8Z,11Z,14Z,17Z)/20:5(5Z,8Z,11Z,14Z,17Z)/16:0)  (cytosol)
   Genes: PHATRDRAFT_49702